One subsystem of AGORA2 Dorea longicatena DSM 13814, a genome-scale metabolic model of Dorea longicatena DSM 13814, version 2.01: 5 reactions and 3 genes.

1. fumarate reductase, EC 1.3.99.1
   Fumarate + Ubiquinol-8 → Ubiquinone-8 + Succinate  (cytosol)

2. succinate---CoA ligase
   CoA + ITP(3-) + Succinate ⇌ IDP(3-) + phosphate + Succinyl-CoA  (cytosol)

3. Isocitrate Dehydrogenase (NADP), EC 1.1.1.42
   Isocitrate + NADP+ → 2-Oxoglutarate + CO2 + NADPH  (cytosol)
   Genes: 411462.6.579_7.peg

4. Oxaloacetate synthase, reversible, EC 2.3.3.1, 2.3.3.3, 4.1.3.7
   Citrate + CoA + H+ ⇌ Acetyl-CoA + H2O + Oxaloacetate  (cytosol)
   Genes: 411462.6.1369.peg

5. phosphoenolpyruvate carboxykinase, EC 4.1.1.49
   ATP + Oxaloacetate ⇌ ADP + CO2 + Phosphoenolpyruvate  (cytosol)
   Genes: 411462.6.peg.253

Genes: 411462.6.579_7.peg, 411462.6.1369.peg, 411462.6.peg.253

Subsystem: Citric acid cycle